A KEGG organism pathway
Organism: Burkholderia pseudomallei MSHR511 (Prokaryotes > Bacteria > Betaproteobacteria > Burkholderia)
Genes are placed on KEGG's reference pathway by orthology. The organism may not use every step.

Reaction sequence 1 (genes listed for only part of it)
Step 1: D-Glucose 1-phosphate => ADP-glucose. Reaction R00948. No gene is listed for this step.
Step 2: ADP-glucose => Amylose. Reaction R02421. No gene is listed for this step.
Step 3: Amylose <=> Starch (R02110, EC 2.4.1.18). Catalysed by 1,4-alpha-glucan branching enzyme: glgB (BBQ_1955).
Step 4: Starch => Maltodextrin. Starch + n H2O <=> (n+1) Maltodextrin (R11261, EC 3.2.1.68). Catalysed by isoamylase: glgX (BBQ_1956).
Step 5: Maltodextrin <=> 1-alpha-D-[(1->4)-alpha-D-Glucosyl](n-1)-alpha-D-glucopyranoside (R01824, EC 5.4.99.15). Catalysed by (1->4)-alpha-D-glucan 1-alpha-D-glucosylmutase: treY (BBQ_1959).
Step 6: 1-alpha-D-[(1->4)-alpha-D-Glucosyl](n-1)-alpha-D-glucopyranoside => alpha,alpha-Trehalose. 1-alpha-D-[(1->4)-alpha-D-Glucosyl](n-1)-alpha-D-glucopyranoside + H2O <=> alpha,alpha-Trehalose + Maltodextrin (R11256, EC 3.2.1.141). Catalysed by maltooligosyltrehalose trehalohydrolase: treZ (BBQ_1957).

Further reactions
* D-Glucose 1-phosphate => UDP-glucose. UTP + D-Glucose 1-phosphate <=> Diphosphate + UDP-glucose (R00289, EC 2.7.7.9). Catalysed by UTP--glucose-1-phosphate uridylyltransferase: galU (BBQ_4461), galU (BBQ_541), galU (BBQ_1852).
* Starch => D-Glucose 1-phosphate. Starch + Orthophosphate <=> Amylose + D-Glucose 1-phosphate (R02111, EC 2.4.1.1). Catalysed by 4-alpha-glucanotransferase: malQ (BBQ_1958).
* D-Glucose 1-phosphate <=> D-Glucose 6-phosphate (R08639, EC 5.4.2.2). Catalysed by phosphomannomutase / phosphoglucomutase: BBQ_647.
* D-Glucose 1-phosphate => CDP-glucose. CTP + D-Glucose 1-phosphate <=> Diphosphate + CDP-glucose (R00956, EC 2.7.7.33). Catalysed by glucose-1-phosphate cytidylyltransferase: rfbF (BBQ_5778).
* D-Glucose => D-Glucose 6-phosphate. ATP + D-Glucose <=> ADP + D-Glucose 6-phosphate (R00299, EC 2.7.1.2). Catalysed by glucokinase: glk (BBQ_700).
* alpha,alpha-Trehalose => D-Glucose. alpha,alpha-Trehalose + H2O <=> 2 D-Glucose (R00010, EC 3.2.1.28). Catalysed by alpha,alpha-trehalase: BBQ_5523.
* D-Glucose 6-phosphate <=> D-Fructose 6-phosphate (R00771, EC 5.3.1.9). Catalysed by glucose-6-phosphate isomerase: BBQ_1280.
* UDP-glucose + D-Glucose 6-phosphate => alpha,alpha'-Trehalose 6-phosphate. UDP-glucose + alpha-D-Glucose 6-phosphate <=> UDP + alpha,alpha'-Trehalose 6-phosphate (R02737, EC 2.4.1.15). Catalysed by trehalose 6-phosphate synthase: otsA (BBQ_2404), otsA (BBQ_900).
* alpha,alpha'-Trehalose 6-phosphate => alpha,alpha-Trehalose. alpha,alpha'-Trehalose 6-phosphate + H2O <=> alpha,alpha-Trehalose + Orthophosphate (R02778, EC 3.1.3.12). Catalysed by trehalose 6-phosphate phosphatase: otsB (BBQ_899).
* alpha-Maltose 1-phosphate => Amylose. alpha-Maltose 1-phosphate + Amylose(n) <=> Orthophosphate + Amylose(n+2) (R09994, EC 2.4.99.16). Catalysed by starch synthase (maltosyl-transferring): BBQ_1953.
* Cellobiose => D-Glucose. Cellobiose + H2O <=> 2 D-Glucose (R00306, EC 3.2.1.21). Catalysed by beta-glucosidase: BBQ_4486.
* Cellodextrin => Cellobiose + D-Glucose. Cellodextrin + (n-2) H2O <=> (n-2) D-Glucose + Cellobiose (R02887, EC 3.2.1.21). Catalysed by beta-glucosidase: BBQ_4486.
* Starch => D-Glucose. Starch + H2O <=> D-Glucose + Starch (R01790, EC 3.2.1.3). Catalysed by glucoamylase: cga (BBQ_3542).
* Starch <=> Dextrin + Maltose (R02112, EC 3.2.1.1). Catalysed by maltose alpha-D-glucosyltransferase / alpha-amylase: treS (BBQ_1954).
* Maltose <=> alpha,alpha-Trehalose (R01557, EC 5.4.99.16). Catalysed by maltose alpha-D-glucosyltransferase / alpha-amylase: treS.
* Maltose => D-Glucose + Amylose. Amylose + n D-Glucose <=> n Maltose (R05196, EC 2.4.1.25). Catalysed by 4-alpha-glucanotransferase: malQ.
* Dextrin => D-Glucose. Dextrin + H2O <=> D-Glucose + Dextrin (R01791, EC 3.2.1.3). Catalysed by glucoamylase: cga.
* Maltodextrin => Maltose. Maltodextrin + H2O <=> Maltose (R11262, EC 3.2.1.1). Catalysed by maltose alpha-D-glucosyltransferase / alpha-amylase: treS.
* D-Fructose => D-Fructose 6-phosphate. ATP + D-Fructose <=> ADP + D-Fructose 6-phosphate (R00760, EC 2.7.1.4). Catalysed by fructokinase: BBQ_2621, BBQ_3106.
* UDP-glucose => Cellulose. UDP-glucose + Cellulose <=> UDP + Cellulose (R02889, EC 2.4.1.12). Catalysed by cellulose synthase (UDP-forming): bcsA (BBQ_4570).
* beta-D-Glucoside => D-Glucose. beta-D-Glucoside + H2O <=> D-Glucose + ROH (R03527, EC 3.2.1.21). Catalysed by beta-glucosidase: BBQ_4486.

The pathway described above: Starch and sucrose metabolism - Burkholderia pseudomallei MSHR511
KEGG pathway bpsm00500
Class: Metabolism > Carbohydrate metabolism
